A KEGG organism pathway
Organism: Moraxella sp. K02 (Prokaryotes > Bacteria > other Gammaproteobacteria > Moraxella)
Derived from the reference map by orthology, which does not show that the pathway is active here.
Only part of this genome's gene assignments is listed here.

Reaction sequence 1 (genes listed for only part of it)
Step 1: Oxaloacetate + Propanoyl-CoA <=> 2-Methylcitrate. 2-Methylcitrate + CoA <=> Propanoyl-CoA + Oxaloacetate + H2O (R00931, EC 2.3.3.5). Catalysed by 2-methylcitrate synthase: prpC (MOXK02_12760).
Step 2: 2-Methylcitrate => 2-Methyl-trans-aconitate. 2-Methylcitrate <=> 2-Methyl-trans-aconitate + H2O (R11263, EC 4.2.1.117). Catalysed by 2-methylcitrate dehydratase (2-methyl-trans-aconitate forming): acnD (MOXK02_12770).
Step 3: 2-Methyl-trans-aconitate <=> (Z)-But-2-ene-1,2,3-tricarboxylate (R11264, EC 5.3.3.-). Catalysed by 2-methylaconitate isomerase: prpF (MOXK02_09780).
Step 4: (Z)-But-2-ene-1,2,3-tricarboxylate <=> (2S,3R)-3-Hydroxybutane-1,2,3-tricarboxylate. (2S,3R)-3-Hydroxybutane-1,2,3-tricarboxylate <=> (Z)-But-2-ene-1,2,3-tricarboxylate + H2O (R04425, EC 4.2.1.99). Catalysed by aconitate hydratase 2 / 2-methylisocitrate dehydratase: acnB (MOXK02_12100).
Step 5: (2S,3R)-3-Hydroxybutane-1,2,3-tricarboxylate <=> Succinate. (2S,3R)-3-Hydroxybutane-1,2,3-tricarboxylate <=> Pyruvate + Succinate (R00409, EC 4.1.3.30). Catalysed by methylisocitrate lyase: prpB (MOXK02_12750).
Step 6: Succinate <=> Fumarate. Quinone + Succinate <=> Hydroquinone + Fumarate (R02164, EC 1.3.5.1). Catalysed by succinate dehydrogenase flavoprotein subunit: sdhA (MOXK02_19920); succinate dehydrogenase cytochrome b subunit: sdhC (MOXK02_19940); succinate dehydrogenase membrane anchor subunit: sdhD (MOXK02_19930).
Step 7: Fumarate <=> (S)-Malate. (S)-Malate <=> Fumarate + H2O (R01082, EC 4.2.1.2). Catalysed by fumarate hydratase, class II: fumC (MOXK02_20970).
Step 8: (S)-Malate => Oxaloacetate. Reaction R00342 or R00361.

Reaction sequence 2 (genes listed for only part of it)
Step 1: D-Fructose 6-phosphate + D-Glyceraldehyde 3-phosphate <=> D-Erythrose 4-phosphate + D-Xylulose 5-phosphate (R01067, EC 2.2.1.1). Catalysed by transketolase: tkt (MOXK02_09840).
Step 2: D-Erythrose 4-phosphate + D-Fructose 6-phosphate <=> Sedoheptulose 7-phosphate + D-Glyceraldehyde 3-phosphate. Reaction R08575.
Step 3: Sedoheptulose 7-phosphate + D-Glyceraldehyde 3-phosphate <=> D-Ribose 5-phosphate + D-Xylulose 5-phosphate (R01641, EC 2.2.1.1). Catalysed by transketolase: tkt.
Step 4: D-Xylulose 5-phosphate <=> D-Ribulose 5-phosphate. D-Ribulose 5-phosphate <=> D-Xylulose 5-phosphate (R01529, EC 5.1.3.1). Catalysed by ribulose-phosphate 3-epimerase: rpe (MOXK02_06530).
Step 5: D-Ribulose 5-phosphate <=> D-Ribose 5-phosphate. D-Ribose 5-phosphate <=> D-Ribulose 5-phosphate (R01056, EC 5.3.1.6). Catalysed by ribose 5-phosphate isomerase A: rpiA (MOXK02_08550).

Reaction sequence 3
Step 1: Glycine + Lipoylprotein <=> [Protein]-S8-aminomethyldihydrolipoyllysine + CO2 (R03425, EC 1.4.4.2). Catalysed by glycine cleavage system P protein (glycine dehydrogenase): gcvP (MOXK02_14080).
Step 2: [Protein]-S8-aminomethyldihydrolipoyllysine + Tetrahydrofolate <=> Dihydrolipoylprotein + 5,10-Methylenetetrahydrofolate + Ammonia (R04125, EC 2.1.2.10). Catalysed by glycine cleavage system T protein (aminomethyltransferase): gcvT (MOXK02_14040).
Step 3: Dihydrolipoylprotein => Lipoylprotein. Dihydrolipoylprotein + NAD+ <=> Lipoylprotein + NADH + H+ (R03815, EC 1.8.1.4). Catalysed by dihydrolipoyl dehydrogenase: lpdA (MOXK02_19880).
Step 4: From the substrate of step 2: Glycine + Tetrahydrofolate => Ammonia + 5,10-Methylenetetrahydrofolate. Glycine + Tetrahydrofolate + NAD+ <=> 5,10-Methylenetetrahydrofolate + Ammonia + CO2 + NADH + H+ (R01221, EC 1.4.1.27). Catalysed by glycine cleavage system P protein (glycine dehydrogenase): gcvP; dihydrolipoyl dehydrogenase: lpdA; glycine cleavage system T protein (aminomethyltransferase): gcvT; glycine cleavage system H protein: gcvH (MOXK02_14060).

Reaction sequence 4
Step 1: 3-Phospho-D-glycerate => 3-Phosphonooxypyruvate. 3-Phospho-D-glycerate + NAD+ <=> 3-Phosphonooxypyruvate + NADH + H+ (R01513, EC 1.1.1.95). Catalysed by D-3-phosphoglycerate dehydrogenase / 2-oxoglutarate reductase: serA (MOXK02_01630).
Step 2: 3-Phosphonooxypyruvate => O-Phospho-L-serine. O-Phospho-L-serine + 2-Oxoglutarate <=> 3-Phosphonooxypyruvate + L-Glutamate (R04173, EC 2.6.1.52). Catalysed by phosphoserine aminotransferase: serC (MOXK02_13630).
Step 3: O-Phospho-L-serine => L-Serine. O-Phospho-L-serine + H2O <=> L-Serine + Orthophosphate (R00582, EC 3.1.3.3). Catalysed by phosphoserine phosphatase: MOXK02_03450.

Reaction sequence 5
Step 1: L-Serine => O-Acetyl-L-serine. L-Serine + Acetyl-CoA <=> O-Acetyl-L-serine + CoA (R00586, EC 2.3.1.30). Catalysed by serine O-acetyltransferase: cysE (MOXK02_12450).
Step 2: O-Acetyl-L-serine + Hydrogen sulfide => L-Cysteine. O-Acetyl-L-serine + Hydrogen sulfide <=> L-Cysteine + Acetate (R00897, EC 2.5.1.47). Catalysed by cysteine synthase: cysK (MOXK02_12580).

Reaction sequence 6 (genes listed for only part of it)
Step 1: Oxaloacetate + Acetyl-CoA <=> Citrate. Citrate + CoA <=> Acetyl-CoA + H2O + Oxaloacetate (R00351, EC 2.3.3.1, 2.3.3.5). Catalysed by citrate synthase: gltA (MOXK02_19950); 2-methylcitrate synthase: prpC.
Step 2: Citrate => Isocitrate. Citrate <=> cis-Aconitate + H2O (R01325, EC 4.2.1.3). Catalysed by aconitate hydratase 2 / 2-methylisocitrate dehydratase: acnB. Then: Isocitrate <=> cis-Aconitate + H2O (R01900, EC 4.2.1.3). Catalysed by aconitate hydratase 2 / 2-methylisocitrate dehydratase: acnB. Alternatively: Citrate <=> Isocitrate (R01324, EC 4.2.1.3). Catalysed by aconitate hydratase 2 / 2-methylisocitrate dehydratase: acnB.
Step 3: Isocitrate => 2-Oxoglutarate. Reaction R01899 then R00268 or R00267 or R00709.

Reaction sequence 7 (genes listed for only part of it)
Step 1: Phosphoenolpyruvate => Oxaloacetate. Orthophosphate + Oxaloacetate <=> H2O + Phosphoenolpyruvate + CO2 (R00345, EC 4.1.1.31). Catalysed by phosphoenolpyruvate carboxylase: ppc (MOXK02_08940).
Step 2: Oxaloacetate <=> (S)-Malate. Reaction R00343.
Step 3: (S)-Malate <=> Pyruvate + CO2. (S)-Malate + NADP+ <=> Pyruvate + CO2 + NADPH + H+ (R00216, EC 1.1.1.40). Catalysed by malate dehydrogenase (oxaloacetate-decarboxylating)(NADP+): MOXK02_09980.
Step 4: Pyruvate => Phosphoenolpyruvate. Reaction R00206.

Further reactions
Acetyl-CoA => Malonyl-CoA. ATP + Acetyl-CoA + HCO3- <=> ADP + Orthophosphate + Malonyl-CoA (R00742, EC 6.4.1.2). Catalysed by acetyl-CoA carboxylase, biotin carboxylase subunit: accC (MOXK02_09940); acetyl-CoA carboxylase carboxyl transferase subunit beta: accD (MOXK02_05130); acetyl-CoA carboxylase biotin carboxyl carrier protein: accB (MOXK02_09950).
3-Hydroxypropionyl-CoA => Propenoyl-CoA. 3-Hydroxypropionyl-CoA <=> Propenoyl-CoA + H2O (R03045, EC 4.2.1.17). Catalysed by 3-hydroxyacyl-CoA dehydrogenase / enoyl-CoA hydratase / 3-hydroxybutyryl-CoA epimerase / enoyl-CoA isomerase: fadB (MOXK02_16810).
Crotonoyl-CoA <=> (S)-3-Hydroxybutanoyl-CoA. (S)-3-Hydroxybutanoyl-CoA <=> Crotonoyl-CoA + H2O (R03026, EC 4.2.1.17). Catalysed by 3-hydroxyacyl-CoA dehydrogenase / enoyl-CoA hydratase / 3-hydroxybutyryl-CoA epimerase / enoyl-CoA isomerase: fadB.
(S)-3-Hydroxybutanoyl-CoA <=> Acetoacetyl-CoA. (S)-3-Hydroxybutanoyl-CoA + NAD+ <=> Acetoacetyl-CoA + NADH + H+ (R01975, EC 1.1.1.35). Catalysed by 3-hydroxyacyl-CoA dehydrogenase / enoyl-CoA hydratase / 3-hydroxybutyryl-CoA epimerase / enoyl-CoA isomerase: fadB.
Acetoacetyl-CoA <=> Acetyl-CoA. 2 Acetyl-CoA <=> CoA + Acetoacetyl-CoA (R00238, EC 2.3.1.9). Catalysed by acetyl-CoA C-acetyltransferase: MOXK02_16740.
Succinate <=> Succinyl-CoA. ATP + Succinate + CoA <=> ADP + Orthophosphate + Succinyl-CoA (R00405, EC 6.2.1.5). Catalysed by succinyl-CoA synthetase alpha subunit: sucD (MOXK02_19860); succinyl-CoA synthetase beta subunit: sucC (MOXK02_19870).
Acetoacetyl-CoA <=> (R)-3-Hydroxybutanoyl-CoA. (R)-3-Hydroxybutanoyl-CoA + NADP+ <=> Acetoacetyl-CoA + NADPH + H+ (R01977, EC 1.1.1.36). Catalysed by acetoacetyl-CoA reductase: MOXK02_08560.
D-Glyceraldehyde 3-phosphate <=> Glycerone phosphate (R01015, EC 5.3.1.1). Catalysed by triosephosphate isomerase (TIM): tpiA (MOXK02_20030).
D-Glyceraldehyde 3-phosphate + Glycerone phosphate <=> D-Fructose 1,6-bisphosphate. D-Fructose 1,6-bisphosphate <=> Glycerone phosphate + D-Glyceraldehyde 3-phosphate (R01068, EC 4.1.2.13). Catalysed by fructose-bisphosphate aldolase, class II: fba (MOXK02_09920).
D-Erythrose 4-phosphate + Glycerone phosphate => Sedoheptulose 1,7-bisphosphate. Sedoheptulose 1,7-bisphosphate <=> Glycerone phosphate + D-Erythrose 4-phosphate (R01829, EC 4.1.2.13). Catalysed by fructose-bisphosphate aldolase, class II: fba.
alpha-D-Glucose 6-phosphate <=> D-Fructose 6-phosphate (R13199, EC 5.3.1.9). Catalysed by glucose-6-phosphate isomerase: pgi (MOXK02_19840).
3-Phospho-D-glycerate <=> 2-Phospho-D-glycerate. 2-Phospho-D-glycerate <=> 3-Phospho-D-glycerate (R01518, EC 5.4.2.12). Catalysed by 2,3-bisphosphoglycerate-independent phosphoglycerate mutase: gpmI (MOXK02_12470).
2-Phospho-D-glycerate <=> Phosphoenolpyruvate. 2-Phospho-D-glycerate <=> Phosphoenolpyruvate + H2O (R00658, EC 4.2.1.11). Catalysed by enolase 1/2/3: eno (MOXK02_03870).
Acetyl phosphate <=> Acetyl-CoA. Acetyl-CoA + Orthophosphate <=> CoA + Acetyl phosphate (R00230, EC 2.3.1.8). Catalysed by phosphate acetyltransferase: MOXK02_04880; phosphate acetyltransferase: pta (MOXK02_15400).
10-Formyltetrahydrofolate => 5,10-Methenyltetrahydrofolate. 5,10-Methenyltetrahydrofolate + H2O <=> 10-Formyltetrahydrofolate + H+ (R01655, EC 3.5.4.9). Catalysed by methylenetetrahydrofolate dehydrogenase (NADP+) / methenyltetrahydrofolate cyclohydrolase: folD (MOXK02_13530).
5,10-Methenyltetrahydrofolate => 5,10-Methylenetetrahydrofolate. 5,10-Methylenetetrahydrofolate + NADP+ <=> 5,10-Methenyltetrahydrofolate + NADPH (R01220, EC 1.5.1.5). Catalysed by methylenetetrahydrofolate dehydrogenase (NADP+) / methenyltetrahydrofolate cyclohydrolase: folD.
5,10-Methylenetetrahydrofolate => 5-Methyltetrahydrofolate. 5-Methyltetrahydrofolate + NAD+ <=> 5,10-Methylenetetrahydrofolate + NADH + H+ (R07168, EC 1.5.1.54). Catalysed by methylenetetrahydrofolate reductase (NADH): metF (MOXK02_08120).
Pyruvate => Acetyl-CoA. Pyruvate + CoA + NAD+ <=> Acetyl-CoA + CO2 + NADH + H+ (R00209, EC 1.2.1.104). Catalysed by pyruvate dehydrogenase E1 component: aceE (MOXK02_10650); dihydrolipoyl dehydrogenase: lpdA.
2-Oxoglutarate => Succinyl-CoA. 2-Oxoglutarate + CoA + NAD+ <=> Succinyl-CoA + CO2 + NADH + H+ (R08549, EC 1.2.1.105). Catalysed by dihydrolipoyl dehydrogenase: lpdA; 2-oxoglutarate dehydrogenase E2 component (dihydrolipoamide succinyltransferase): odhB (MOXK02_19890).
alpha-D-Glucose 6-phosphate <=> beta-D-Fructose 6-phosphate (R02740, EC 5.3.1.9). Catalysed by glucose-6-phosphate isomerase: pgi.
L-Serine => Ammonia + Pyruvate. L-Serine <=> Pyruvate + Ammonia (R00220, EC 4.3.1.19). Catalysed by threonine dehydratase: ilvA (MOXK02_08540).
Formaldehyde => Formate. S-Formylglutathione + H2O <=> Formate + Glutathione (R00527, EC 3.1.2.12). Catalysed by S-formylglutathione hydrolase: fghA (MOXK02_20460).
Formaldehyde => Formate. S-(Hydroxymethyl)glutathione + NAD+ <=> S-Formylglutathione + NADH + H+ (R06983, EC 1.1.1.284). Catalysed by S-(hydroxymethyl)glutathione dehydrogenase / alcohol dehydrogenase: MOXK02_20450.

This pathway is Carbon metabolism - Moraxella sp. K02.
KEGG pathway mork01200
Class: Pathway map

Modules complete in this genome
Serine biosynthesis, glycerate-3P => serine (M00020)
Cysteine biosynthesis, serine => cysteine (M00021)
Citrate cycle, first carbon oxidation, oxaloacetate => 2-oxoglutarate (M00010)
Citrate cycle, second carbon oxidation, 2-oxoglutarate => oxaloacetate (M00011)
Glyoxylate cycle (M00012)
Pentose phosphate pathway, non-oxidative phase, fructose-6P => ribose-5P (M00007)
Glycine cleavage system (M00621)
Phosphate acetyltransferase-acetate kinase pathway, acetyl-CoA => acetate (M00579)
Methylcitrate cycle (M00982)
